161.90 (emmamglass/Bacterial_Pathogens_GENRE_Database): Steroid biosynthesis
Organism: Treponema pallidum subsp. pallidum
4 reactions and 1 gene.
The model file names no subsystems; reactions are grouped by the subsystem or pathway that their identifiers have in BiGG, VMH, KEGG or MetaCyc, so a group may be only a fragment of its pathway.
The model names genes by KEGG entries, such as hhy:Halhy_6584. These are probably homologs, not this organism's own genes.

- Episterol + NADP ⇌ 5-Dehydroepisterol + NADPH + H+ in the cytosol. 5alpha-cholest-7-en-3beta-ol, NAD(P)H:oxygen 5-oxidoreductase (EC 1.14.21.6), encoded by hhy:Halhy_6584.
- Episterol ⇌ 2 H+ + 5-Dehydroepisterol in the cytosol. R07491 (EC 1.14.21.6, 1.3.3.-), encoded by hhy:Halhy_6584.
- delta7-Avenasterol ⇌ 5-Dehydroavenasterol + 2 H+ in the cytosol. rxn07317 (EC 1.14.21.6), encoded by hhy:Halhy_6584.
- Lathosterol + NADPH + O2 + H+ → Provitamin D3 + 2 H2O + NADP in the cytosol. Delta7-Sterol-C5(6)-Desaturase (EC 1.14.21.6), encoded by hhy:Halhy_6584.